Cholesterol metabolism in Bacteroides dorei CL02T12C06
Subsystem of AGORA2 Bacteroides dorei CL02T12C06, a genome-scale metabolic model of Bacteroides dorei CL02T12C06, version 2.01. It holds 5 reactions and 4 genes.

reaction | equation | compartment | EC | gene rule | PMID
Dimethylallyltranstransferase | Dimethylallyl diphosphate + Isopentenyl diphosphate -> Geranyl diphosphate + Diphosphate | cytosol | 2.5.1.1 | unknown genes and HMPREF1064_RS01310 | -
Geranyltranstransferase | Geranyl diphosphate + Isopentenyl diphosphate -> Farnesyl diphosphate + Diphosphate | cytosol | 2.5.1.10 | HMPREF1064_RS01310 and unknown genes | -
Farnesyltranstransferase | Farnesyl diphosphate + Isopentenyl diphosphate -> 2-trans,6-trans,10-trans-geranylgeranyl diphosphate(3-) + Diphosphate | cytosol | 2.5.1.29 | HMPREF1064_RS01310 | -
Farnesyltranstransferase (Trans, Trans, Cis-Geranylgeranyl Diphosphate-Generating) | Farnesyl diphosphate + Isopentenyl diphosphate -> Diphosphate + trans,trans,cis-Geranylgeranyl diphosphate | cytosol | 2.5.1.- | HMPREF1064_RS15940 or HMPREF1064_RS17455 | -
Squalene epoxidase (nad[c]) | proton + Nicotinamide adenine dinucleotide - reduced + O2 + squalene -> (S)-2,3-epoxysqualene + Water + Nicotinamide adenine dinucleotide | cytosol | - | GKD17_RS12580 [WP_007843305.1] | -